Cardiolipin Biosynthesis CL(16:0/18:0/16:0/16:1(9Z)) (SMP0068550, PW069563)

Organism: Mus musculus
Category: Metabolic

Reactions:
1. NADH + Dihydroxyacetone phosphate + Hydrogen Ion => NAD + Glycerol 3-phosphate; catalyst: Glycerol-3-phosphate dehydrogenase [NAD(+)], cytoplasmic (Gpd1)
2. Palmityl-CoA + Glycerol 3-phosphate => Coenzyme A + LPA(16:0/0:0); catalyst: Glycerol-3-phosphate acyltransferase 1, mitochondrial (Gpam)
3. Stearoyl-CoA + LPA(16:0/0:0) => Coenzyme A + PA(16:0/18:0); catalyst: 1-acyl-sn-glycerol-3-phosphate acyltransferase epsilon (Agpat5)
4. Transport: PA(16:0/18:0) [Mitochondrial Outer Membrane] => PA(16:0/18:0) [Mitochondrial Inner Membrane]
5. Cytidine triphosphate + PA(16:0/18:0) => CDP-DG(16:0/18:0) + Pyrophosphate; catalyst: Phosphatidate cytidylyltransferase 2 (Cds2); EC 2.7.7.41
6. CDP-DG(16:0/18:0) + Glycerol 3-phosphate => Cytidine monophosphate + PGP(16:0/18:0); catalyst: CDP-diacylglycerol--glycerol-3-phosphate 3-phosphatidyltransferase, mitochondrial (Pgs1); EC 2.7.8.5
7. Water + PGP(16:0/18:0) => PG(16:0/18:0) + Phosphate; catalyst: Phosphatidylglycerophosphatase and protein-tyrosine phosphatase 1 (Ptpmt1)
8. CDP-DG(16:0/16:1(9Z)) + PG(16:0/18:0) => Cytidine monophosphate + CL(16:0/18:0/16:0/16:1(9Z)); catalyst: Cardiolipin synthase (CMP-forming) (Crls1)

Linked pathways:
Glycolysis via Dihydroxyacetone phosphate

Proteins:
Glycerol-3-phosphate acyltransferase 1, mitochondrial (Gpam, Q61586); Phosphatidylglycerophosphatase and protein-tyrosine phosphatase 1 (Ptpmt1, Q66GT5); CDP-diacylglycerol--glycerol-3-phosphate 3-phosphatidyltransferase, mitochondrial (Pgs1, Q8BHF7); Phosphatidate cytidylyltransferase 2 (Cds2, Q99L43); 1-acyl-sn-glycerol-3-phosphate acyltransferase epsilon (Agpat5, Q9D1E8); Cardiolipin synthase (CMP-forming) (Crls1, Q80ZM8); Glycerol-3-phosphate dehydrogenase [NAD(+)], cytoplasmic (Gpd1, P13707)

Metabolites:
CDP-DG(16:0/16:1(9Z)); CDP-DG(16:0/18:0); CL(16:0/18:0/16:0/16:1(9Z)); Coenzyme A; Cytidine monophosphate; Cytidine triphosphate; Dihydroxyacetone phosphate; Glycerol 3-phosphate; Hydrogen Ion; LPA(16:0/0:0); NAD; NADH; PA(16:0/18:0); PG(16:0/18:0); PGP(16:0/18:0); Palmityl-CoA; Phosphate; Pyrophosphate; Stearoyl-CoA; Water

Description:
Cardiolipin (CL) is an important component of the inner mitochondrial membrane where it constitutes about 20% of the total lipid composition. It is essential for the optimal function of numerous enzymes that are involved in mitochondrial energy metabolism (Wikipedia). Cardiolipin biosynthesis occurs mainly in the mitochondria, but there also exists an alternative synthesis route for CDP-diacylglycerol that takes place in the endoplasmic reticulum. This second route may supplement this pathway. All membrane-localized enzymes are coloured dark green in the image. First, dihydroxyacetone phosphate (or glycerone phosphate) from glycolysis is used by the cytosolic enzyme glycerol-3-phosphate dehydrogenase [NAD(+)] to synthesize sn-glycerol 3-phosphate. Second, the mitochondrial outer membrane enzyme glycerol-3-phosphate acyltransferase esterifies an acyl-group to the sn-1 position of sn-glycerol 3-phosphate to form 1-acyl-sn-glycerol 3-phosphate (lysophosphatidic acid or LPA). Third, the enzyme 1-acyl-sn-glycerol-3-phosphate acyltransferase converts LPA into phosphatidic acid (PA or 1,2-diacyl-sn-glycerol 3-phosphate) by esterifying an acyl-group to the sn-2 position of the glycerol backbone. PA is then transferred to the inner mitochondrial membrane to continue cardiolipin synthesis. Fourth, magnesium-dependent phosphatidate cytidylyltransferase catalyzes the conversion of PA into CDP-diacylglycerol. Fifth, CDP-diacylglycerol--glycerol-3-phosphate 3-phosphatidyltransferase synthesizes phosphatidylglycerophosphate (PGP). Sixth, phosphatidylglycerophosphatase and protein-tyrosine phosphatase dephosphorylates PGP to form phosphatidylglycerol (PG). Last, cardiolipin synthase catalyzes the synthesis of cardiolipin by transferring a phosphatidyl group from a second CDP-diacylglycerol to PG. It requires a divalent metal cation cofactor.